Nicotinate and nicotinamide metabolism in Levilactobacillus brevis
Subsystem of Lactobacillus brevis TMW 1.6 (Tjmoutinho/Lactobacillus), a genome-scale metabolic model of Levilactobacillus brevis. It holds 12 reactions and 9 genes.
The model file names no subsystems; reactions are grouped by the subsystem or pathway that their identifiers have in BiGG, VMH, KEGG or MetaCyc, so a group may be only a fragment of its pathway.

1. ATP:NAD+ 2'-phosphotransferase, EC 2.7.1.23
   ATP + NAD ⇌ NADP + ADP + H+  (cytosol)
   Genes: 1580__SBML_DOT3SBML_DOT__peg_._591

2. Nicotinate D-ribonucleotide phosphohydrolase, EC 3.1.3.5
   H2O + Nicotinate ribonucleotide → Phosphate + Nicotinate D-ribonucleoside  (cytosol)
   Genes: 1580__SBML_DOT3SBML_DOT__peg_._1458

3. Nicotinate D-ribonucleoside:orthophosphate ribosyltransferase, EC 2.4.2.1
   Phosphate + Nicotinate D-ribonucleoside ⇌ H+ + Niacin + Ribose 1-phosphate  (cytosol)
   Genes: 1580__SBML_DOT3SBML_DOT__peg_._2293

4. Nicotinate D-ribonucleotide:diphosphate phosphoribosyltransferase, EC 2.4.2.11
   PPi + Nicotinate ribonucleotide ⇌ PRPP + Niacin  (cytosol)
   Genes: 1580__SBML_DOT3SBML_DOT__peg_._932

5. Nicotinate-nucleotide:pyrophosphate phosphoribosyltransferase (carboxylating), EC 2.4.2.19
   H+ + PRPP + Quinolinate → CO2 + PPi + Nicotinate ribonucleotide  (cytosol)
   Genes: 1580__SBML_DOT3SBML_DOT__peg_._2256

6. ATP:nicotinamide-nucleotide adenylyltransferase, EC 2.7.7.1, 2.7.7.18
   ATP + Nicotinate ribonucleotide ⇌ PPi + Deamido-NAD  (cytosol)
   Genes: 1580__SBML_DOT3SBML_DOT__peg_._98 or 1580__SBML_DOT3SBML_DOT__peg_._98

7. deamido-NAD+:ammonia ligase (AMP-forming), EC 6.3.1.5, 6.3.5.1
   ATP + NH3 + Deamido-NAD → NAD + PPi + AMP + 2 H+  (cytosol)
   Genes: 1580__SBML_DOT3SBML_DOT__peg_._931

8. N-Ribosylnicotinamide:orthophosphate ribosyltransferase, EC 2.4.2.1
   Phosphate + N-Ribosylnicotinamide ⇌ H+ + Nicotinamide + Ribose 1-phosphate  (cytosol)
   Genes: 1580__SBML_DOT3SBML_DOT__peg_._2293

9. Nicotinamide amidohydrolase, EC 3.5.1.19, 3.5.1.4
   H2O + Nicotinamide → NH3 + Niacin  (cytosol)
   Genes: 1580__SBML_DOT3SBML_DOT__peg_._1242

10. Nicotinamide ribonucleotide phosphohydrolase, EC 3.1.3.5
   H2O + Nicotinamide ribonucleotide → Phosphate + N-Ribosylnicotinamide  (cytosol)
   Genes: 1580__SBML_DOT3SBML_DOT__peg_._1458

11. ATP:N-ribosylnicotinamide 5'-phosphotransferase, EC 2.7.1.22
   ATP + N-Ribosylnicotinamide ⇌ ADP + H+ + Nicotinamide ribonucleotide  (cytosol)
   Genes: 1580__SBML_DOT3SBML_DOT__peg_._450

12. ATP:nicotinamide-nucleotide adenylyltransferase, EC 2.7.7.1, 2.7.7.18
   ATP + Nicotinamide ribonucleotide ⇌ NAD + PPi  (cytosol)
   Genes: 1580__SBML_DOT3SBML_DOT__peg_._98

Genes: 1580__SBML_DOT3SBML_DOT__peg_._1458, 1580__SBML_DOT3SBML_DOT__peg_._2256, 1580__SBML_DOT3SBML_DOT__peg_._1242, 1580__SBML_DOT3SBML_DOT__peg_._98, 1580__SBML_DOT3SBML_DOT__peg_._2293, 1580__SBML_DOT3SBML_DOT__peg_._932, 1580__SBML_DOT3SBML_DOT__peg_._450, 1580__SBML_DOT3SBML_DOT__peg_._591, 1580__SBML_DOT3SBML_DOT__peg_._931